Arabidopsis_thaliana_SEED_model (jordandowell/MetabolicConstraintCobra): Lysine biosynthesis
Organism: Arabidopsis thaliana
5 reactions and 8 genes.
The model file names no subsystems; reactions are grouped by the subsystem or pathway that their identifiers have in BiGG, VMH, KEGG or MetaCyc, so a group may be only a fragment of its pathway.

1. LL-2,6-Diaminoheptanedioate 2-epimerase (rxn01974_d0), EC 5.1.1.7
   LL-2,6-Diaminopimelate <-> meso-2,6-Diaminopimelate  (stroma_0)
   Genes: AT3G53580

2. meso 2 6 diaminoheptanedioate carboxy lyase L lysine forming d0 (rxn00313_d0), EC 4.1.1.20
   H+ + meso-2,6-Diaminopimelate -> CO2 + L-Lysine  (stroma_0)
   Genes: AT5G11880 or AT3G14390

3. LL-2,6-diaminoheptanedioate:2-oxoglutarate aminotransferase (rxn07441_d0), EC 2.6.1.83
   2-Oxoglutarate + LL-2,6-Diaminopimelate <-> H2O + L-Glutamate + H+ + tetrahydrodipicolinate  (stroma_0)
   Genes: AGD2 or ALD1

4. 2,3,4,5-Tetrahydrodipicolinate:NAD+ oxidoreductase (rxn02928_d0), EC 1.3.1.26
   NAD + tetrahydrodipicolinate <-> NADH + H+ + Dihydrodipicolinate  (stroma_0)
   Genes: AT3G59890 or CRR1 or AT2G44040

5. 2,3,4,5-Tetrahydrodipicolinate:NADP+ oxidoreductase (rxn02929_d0), EC 1.3.1.26
   NADP + tetrahydrodipicolinate <-> NADPH + H+ + Dihydrodipicolinate  (stroma_0)
   Genes: AT3G59890 or CRR1 or AT2G44040